model_cameo (sulheim/iKS1317): Central Metabolism
Organism: Streptomyces coelicolor A3(2)
5 reactions and 15 genes.
The model file names no subsystems; reactions are grouped by the subsystem or pathway that their identifiers have in BiGG, VMH, KEGG or MetaCyc, so a group may be only a fragment of its pathway.

- Isobutyryl-CoA → Butanoyl-CoA in the cytoplasm. isobutyryl-CoA mutase (irreversible) (EC 5.4.99.13), encoded by SCO5415 and (SCO4800 or SCO6833).
- Pyruvate + Phosphate + ATP → Diphosphate + AMP + H+ + Phosphoenolpyruvate in the cytoplasm. Pyruvate,phosphate dikinase (EC 2.7.9.1), encoded by SCO0208 or SCO2494.
- myo-Inositol + NAD+ → H+ + NADH + 2-Inosose in the cytoplasm. inositol 2-dehydrogenase (EC 1.1.1.18), encoded by SCO6255 or SCO6984 or SCO7254.
- Acetoacetate + Succinyl-CoA → Succinate + Acetoacetyl-CoA in the cytoplasm. 3-oxoacid CoA-transferase (Succinyl-CoA: acetoacetate) (EC 2.8.3.5), encoded by SCO6702 and SCO6703.
- Glycerol 3-phosphate + FAD → FADH2 + Dihydroxyacetone phosphate in the cytoplasm. Glycerol-3-phosphate dehydrogenase (EC 1.1.5.3, 1.1.99.5), encoded by SCO0670 or SCO1661 or SCO4774 or (SCO7005 and SCO7006).

Genes: SCO5415, SCO4800, SCO6833, SCO0208, SCO2494, SCO6255, SCO6984, SCO7254, SCO6702, SCO6703, SCO0670, SCO1661, SCO4774, SCO7005, SCO7006